AGORA 1.03 Porphyromonas gingivalis W83: Alanine and aspartate metabolism
Organism: Porphyromonas gingivalis W83
8 reactions and 6 genes.

1. Alanine Racemase (ALAR), EC 5.1.1.1
   L-alanine ⇌ D-alanine  (cytosol)
   Genes: 242619.13.peg.1080

2. D-alanine--D-alanine ligase (EC 6.3.2.4) (ALAALA)
   2 D-alanine + ATP → ADP + D-Alanyl-D-alanine + H+ + phosphate  (cytosol)
   Genes: 242619.13.peg.712

3. Argininosuccinate Lyase (ARGSL), EC 4.3.2.1
   N(omega)-(L-Arginino)succinate ⇌ L-argininium(1+) + Fumarate  (cytosol)
   Genes: 242619.8.peg.

4. Argininosuccinate Synthase (ARGSS), EC 6.3.4.5
   L-aspartate(1-) + ATP + L-citrulline → AMP + N(omega)-(L-Arginino)succinate + H+ + Diphosphate  (cytosol)
   Genes: 242619.8.peg.

5. Asparagine Synthase (Glutamine-Hydrolysing) (ASNS1), EC 6.3.5.4
   L-aspartate(1-) + ATP + L-glutamine + H2O → AMP + L-asparagine + L-glutamate(1-) + H+ + Diphosphate  (cytosol)

6. L-Asparagine Amidohydrolase / Cyanoamino Acid Metabolism / Nitrogen Metabolism Ec:3.5.1.1 Ec:3.5.1.38 (r0127)
   L-asparagine + H2O → L-aspartate(1-) + Ammonium  (cytosol)
   Genes: 242619.13.peg.2106

7. L-aspartase (ASPT), EC 4.3.1.1
   L-aspartate(1-) → Fumarate + Ammonium  (cytosol)
   Genes: 242619.13.peg.1717

8. Aspartate Transaminase (ASPTA), EC 2.6.1.1
   2-Oxoglutarate + L-aspartate(1-) ⇌ L-glutamate(1-) + Oxaloacetate  (cytosol)
   Genes: 242619.13.peg.1306

Genes: 242619.13.peg.712, 242619.13.peg.1080, 242619.8.peg., 242619.13.peg.1717, 242619.13.peg.1306, 242619.13.peg.2106